One subsystem of KBase model GCF_000940845.1, a genome-scale metabolic model of Propionibacterium freudenreichii subsp. freudenreichii: 11 reactions and 10 genes.
The model file names no subsystems; reactions are grouped by the subsystem or pathway that their identifiers have in BiGG, VMH, KEGG or MetaCyc, so a group may be only a fragment of its pathway.

- ATP + PAN <-> ADP + H+ + 4-phosphopantothenate in the cytosol. ATP:pantothenate 4'-phosphotransferase (EC 2.7.1.33), encoded by RM25_RS00870 and coaA.
- CTP + L-Cysteine + 4-phosphopantothenate -> PPi + CMP + 2 H+ + (R)-4'-Phosphopantothenoyl-L-cysteine in the cytosol. (R)-4'-Phosphopantothenate:L-cysteine ligase (EC 6.3.2.5), encoded by RM25_RS00600.
- H+ + (R)-4'-Phosphopantothenoyl-L-cysteine -> CO2 + Phosphopantetheine in the cytosol. N-[(R)-4'-Phosphopantothenoyl]-L-cysteine carboxy-lyase (EC 4.1.1.36), encoded by RM25_RS00600.
- ATP + Phosphopantetheine <-> PPi + Dephospho-CoA in the cytosol. ATP:pantetheine-4'-phosphate adenylyltransferase (EC 2.7.7.3), encoded by coaD.
- ATP + Dephospho-CoA -> ADP + CoA + H+ in the cytosol. ATP:dephospho-CoA 3'-phosphotransferase (EC 2.7.1.24), encoded by coaE.
- ATP + L-Cysteine + 4-phosphopantothenate -> PPi + AMP + 2 H+ + (R)-4'-Phosphopantothenoyl-L-cysteine in the cytosol. (R)-4'-Phosphopantothenate:L-cysteine ligase (EC 6.3.2.5, 6.3.2.51), encoded by RM25_RS00600.
- NADP + Pantoate <-> NADPH + H+ + 2-Dehydropantoate in the cytosol. (R)-Pantoate:NADP+ 2-oxidoreductase (EC 1.1.1.169), encoded by ilvC or (RM25_RS11270 and RM25_RS04475 and RM25_RS00680).
- NADPH + H+ + ALCTT <-> NADP + 2,3-Dihydroxy-isovalerate in the cytosol. 2,3-Dihydroxy-3-methylbutanoate:NADP+ oxidoreductase (isomerizing) (EC 1.1.1.86), encoded by ilvC.
- 2,3-Dihydroxy-isovalerate -> H2O + 3-Methyl-2-oxobutanoate in the cytosol. 2,3-Dihydroxy-3-methylbutanoate hydro-lyase (EC 4.2.1.9), encoded by ilvD.
- H2O + 3-Methyl-2-oxobutanoate + 5-10-Methylenetetrahydrofolate -> Tetrahydrofolate + 2-Dehydropantoate in the cytosol. 5,10-Methylenetetrahydrofolate:3-methyl-2-oxobutanoate hydroxymethyltransferase (EC 2.1.2.11), no gene assigned.
- CoA + apo-ACP -> Adenosine 3-5-bisphosphate + ACP in the cytosol. CoA:apo-[acyl-carrier-protein] pantetheinephosphotransferase (EC 2.7.8.-, 2.7.8.7), no gene assigned.

Genes: RM25_RS00600, ilvD, coaE, coaD, RM25_RS00870, coaA, ilvC, RM25_RS11270, RM25_RS04475, RM25_RS00680

Subsystem: Pantothenate and CoA biosynthesis